One subsystem of Lactobacillus parafarraginis DSM 18390 = JCM 14109 (Tjmoutinho/Lactobacillus), a genome-scale metabolic model of Lentilactobacillus parafarraginis DSM 18390 = JCM 14109: 3 reactions and 1 gene.
The model file names no subsystems; reactions are grouped by the subsystem or pathway that their identifiers have in BiGG, VMH, KEGG or MetaCyc, so a group may be only a fragment of its pathway.

- NAD + 3-Hydroxy-OPC8-CoA <-> NADH + H+ + 3-Oxo-OPC8-CoA in the cytosol. rxn07680 (EC 1.1.1.211, 1.1.1.35), encoded by 1423786_._3_._peg_._227.
- NAD + 3-Hydroxy-OPC4-CoA <-> NADH + H+ + 3-Oxo-OPC4-CoA in the cytosol. rxn07688 (EC 1.1.1.211, 1.1.1.35), encoded by 1423786_._3_._peg_._227.
- NAD + 3-Hydroxy-OPC6-CoA <-> NADH + H+ + 3-Oxo-OPC6-CoA in the cytosol. rxn07684 (EC 1.1.1.211, 1.1.1.35), encoded by 1423786_._3_._peg_._227.

Subsystem: alpha-Linolenic acid metabolism